Nucleotide salvage pathway in Streptococcus agalactiae GB00241
Subsystem of AGORA2 Streptococcus agalactiae GB00241, a genome-scale metabolic model of Streptococcus agalactiae GB00241, version 2.01. It holds 4 reactions and 8 genes.

reaction | equation | compartment | EC | gene rule | PMID
ADPT: Adenine Phosphoribosyltransferase | Adenine + 5-Phospho-alpha-D-ribose 1-diphosphate → AMP + Diphosphate | cytosol | 2.4.2.7, 2.4.2.8 | QOR44_RS06015 or SAG0319_RS121515 | -
GUAPRT: Guanine Phosphoribosyltransferase | Guanine + 5-Phospho-alpha-D-ribose 1-diphosphate → GMP + Diphosphate | cytosol | 2.4.2.22, 2.4.2.7, 2.4.2.8 | hpt or SAG0319_RS118925 | -
HXPRT: Hypoxanthine Phosphoribosyltransferase (Hypoxanthine) | Hypoxanthine + 5-Phospho-alpha-D-ribose 1-diphosphate → IMP + Diphosphate | cytosol | 2.4.2.8 | SAG0319_RS118925 or hpt | -
UPPRT: uracil phosphoribosyltransferase | 5-Phospho-alpha-D-ribose 1-diphosphate + uracil → Diphosphate + UMP | cytosol | 2.4.2.9 | (QOR44_RS02145 or upp or SAG0319_RS117175 or SAG0319_RS116190) and SAG0319_RS117175 | -